Lactobacillus acidophilus ATCC 4356 (Tjmoutinho/Lactobacillus): genome-scale metabolic model of Lactobacillus acidophilus
File 1579.22.xml in the GitHub repository Tjmoutinho/Lactobacillus.

The model has 901 reactions, 967 metabolites and 452 genes. Metabolites by compartment: cytosol 877, extracellular 90.
The model file names no subsystems; reactions are grouped by the subsystem or pathway that their identifiers have in BiGG, VMH, KEGG or MetaCyc, so a group may be only a fragment of its pathway.

Subsystems (reactions, genes):
- Reactions with no subsystem: 251, 189
- Transport: 94, 71
- Exchange and demand reactions: 91, 0
- Purine metabolism: 44, 35
- Pyrimidine metabolism: 36, 38
- Glycolysis / Gluconeogenesis: 17, 25
- Glycine, serine and threonine metabolism: 16, 18
- Pentose phosphate pathway: 16, 17
- Porphyrin and chlorophyll metabolism: 15, 1
- Galactose metabolism: 13, 11
- Starch and sucrose metabolism: 12, 13
- Amino sugar and nucleotide sugar metabolism: 12, 14
- Pantothenate and CoA biosynthesis: 10, 5
- One carbon pool by folate: 10, 7
- Glycerophospholipid metabolism: 9, 10
- Terpenoid backbone biosynthesis: 9, 8
- Alanine, aspartate and glutamate metabolism: 8, 8
- Cysteine and methionine metabolism: 8, 10
- Pyruvate metabolism: 8, 9
- Nicotinate and nicotinamide metabolism: 8, 7
- Peptidoglycan biosynthesis: 7, 4
- Lysine biosynthesis: 7, 4
- Pentose and glucuronate interconversions: 7, 8
- Histidine metabolism: 7, 8
- Naphthalene degradation: 7, 3
- Ubiquinone and other terpenoid-quinone biosynthesis: 7, 2
- Propanoate metabolism: 6, 10
- Vitamin B6 metabolism: 6, 4
- Arginine and proline metabolism: 6, 5
- Fatty acid elongation: 6, 1
- Fructose and mannose metabolism: 6, 6
- Anthocyanin biosynthesis: 6, 1
- Thiamine metabolism: 6, 5
- Tryptophan metabolism: 5, 2
- Sphingolipid metabolism: 4, 4
- Primary bile acid biosynthesis: 4, 1
- Atrazine degradation: 4, 3
- Retinol metabolism: 4, 3
- Glyoxylate and dicarboxylate metabolism: 4, 4
- Valine, leucine and isoleucine degradation: 4, 2
- Tyrosine metabolism: 4, 4
- Geraniol degradation: 3, 1
- Carbon fixation in photosynthetic organisms: 3, 4
- Chloroalkane and chloroalkene degradation: 3, 3
- Drug metabolism - cytochrome P450: 3, 2
- Glutathione metabolism: 3, 3
- D-Glutamine and D-glutamate metabolism: 3, 3
- Limonene and pinene degradation: 2, 1
- Methane metabolism: 2, 4
- Taurine and hypotaurine metabolism: 2, 5
- Phenylalanine metabolism: 2, 2
- Fatty Acid Degradation: 2, 3
- Steroid biosynthesis: 2, 1
- Riboflavin metabolism: 2, 1
- Ether lipid metabolism: 2, 1
- Polycyclic aromatic hydrocarbon degradation: 2, 1
- D-Alanine metabolism: 2, 3
- Carotenoid biosynthesis: 2, 2
- Glycerolipid metabolism: 2, 3
- Glycosphingolipid biosynthesis - ganglio series: 2, 3
- Benzoate degradation: 2, 2
- Drug metabolism - other enzymes: 2, 2
- Folate biosynthesis: 2, 1
- Fatty acid biosynthesis: 2, 0
- superpathway of chorismate metabolism: 2, 0
- S-adenosyl-L-methionine cycle I: 1, 2
- (aminomethyl)phosphonate degradation: 1, 1
- beta-Alanine metabolism: 1, 1
- Phosphonate and phosphinate metabolism: 1, 1
- pyruvate fermentation to opines: 1, 1
- L-proline biosynthesis II (from arginine): 1, 2
- poly(ribitol phosphate) wall teichoic acid biosynthesis I (B. subtilis): 1, 1
- fructan biosynthesis: 1, 1
- glycerol degradation I: 1, 2
- citrate lyase activation: 1, 1
- Clavulanic acid biosynthesis: 1, 1
- Synthesis and degradation of ketone bodies: 1, 1
- succinoglycan biosynthesis: 1, 1
- Lysine degradation: 1, 0
- Flavone and flavonol biosynthesis: 1, 1
- Butanoate metabolism: 1, 1
- Streptomycin biosynthesis: 1, 2
- rubber biosynthesis: 1, 1
- Nitrogen metabolism: 1, 1
- sophoraflavanone G biosynthesis: 1, 1
- glycerol degradation V: 1, 3
- heterolactic fermentation: 1, 1
- ATP biosynthesis: 1, 5
- Citrate cycle (TCA cycle): 1, 1
- Lipopolysaccharide biosynthesis: 1, 1
- superpathway of methylglyoxal degradation: 1, 1
- aerobic respiration I (cytochrome c): 1, 2
- dibenzothiophene desulfurization: 1, 1
- lactose degradation II: 1, 2
- Cyanoamino acid metabolism: 1, 1
- Metabolism of xenobiotics by cytochrome P450: 1, 2
- Ascorbate and aldarate metabolism: 1, 1
- L-methionine salvage from L-homocysteine: 1, 1
- vicianin bioactivation: 1, 1
- L-lysine biosynthesis V: 1, 1
- C5-Branched dibasic acid metabolism: 1, 1
- sedoheptulose bisphosphate bypass: 1, 3
- pentose phosphate pathway (oxidative branch) I: 1, 1
- 2'-deoxymugineic acid phytosiderophore biosynthesis: 1, 1
- superpathway of pentose and pentitol degradation: 1, 2
- enterobacterial common antigen biosynthesis: 1, 0
- L-leucine degradation I: 1, 0
- L-isoleucine degradation I: 1, 0

Biomass reaction GramPositiveBiomass auto biomass: 41.2914 ATP + 0.00793966 NAD + 0.00793966 NADP + 0.00793966 CoA + 0.00793966 FAD + 0.00793966 Pyridoxal phosphate + 0.00793966 S-Adenosyl-L-methionine + 0.261005 L-Glutamate + 0.00793966 Heme + 0.00793966 Mn2+ + 0.409331 Glycine + 0.00793966 Zn2+ + 0.267561 L-Alanine + 0.0424026 GTP + 0.323695 L-Lysine + 0.148326 L-Aspartate + 0.00793966 GSH + 0.00793966 Sulfate + 0.193398 L-Arginine + 0.0261242 CTP + 0.261005 L-Glutamine + 0.216753 L-Serine + 0.00793966 TPP + 0.00793966 Cu2+ + 0.113498 L-Methionine + 0.0282247 UTP + 0.00793966 Ca2+ + 0.0544956 L-Tryptophan + 0.176189 L-Phenylalanine + 41.257 H+ + 0.11104 L-Tyrosine + 0.056954 L-Cysteine + 0.00793966 Tetrahydrofolate + 0.00793966 Cl- + 0.34746 L-Leucine + 0.0175807 dATP + 0.00793966 Putrescine + 0.0819482 L-Histidine + 0.161028 L-Proline + 0.148326 L-Asparagine + 0.00793966 Co2+ + 0.307716 L-Valine + 0.186842 L-Threonine + 0.00793966 Calomide + 0.00793966 10-Formyltetrahydrofolate + 0.00793966 K+ + 0.00793966 Riboflavin + 0.00929698 dGTP + 0.00793966 Mg + 0.00793966 Spermidine + 0.270429 L-Isoleucine + 0.00793966 5-Methyltetrahydrofolate + 0.00929698 dCTP + 0.0175807 TTP + 0.00793966 Siroheme + 0.00180606 Bactoprenyl diphosphate + 0.00793966 Fe2+ + 0.00793966 fe3 + 0.00180606 tcam + 0.00793966 ACP + 0.00793966 2-Demethylmenaquinone 8 + 0.00793966 Menaquinone 8 + 0.00858713 phosphatidylethanolamine dioctadecanoyl + 0.00858713 Phosphatidylglycerol dioctadecanoyl + 0.00793966 Ubiquinone-8 + 0.00180606 Peptidoglycan polymer (n subunits) + 0.00180606 glycerol teichoic acid (n=45), linked, unsubstituted + 0.00180606 glycerol teichoic acid (n=45), linked, D-ala substituted + 0.00180606 glycerol teichoic acid (n=45), linked, glucose substituted + 0.00858713 Diisoheptadecanoylphosphatidylethanolamine + 0.00858713 Dianteisoheptadecanoylphosphatidylethanolamine + 0.00858713 Diisoheptadecanoylphosphatidylglycerol + 0.00858713 Dianteisoheptadecanoylphosphatidylglycerol + 0.00180606 Stearoyllipoteichoic acid (n=24), linked, unsubstituted + 0.00180606 Isoheptadecanoyllipoteichoic acid (n=24), linked, unsubstituted + 0.00180606 Anteisoheptadecanoyllipoteichoic acid (n=24), linked, unsubstituted + 0.00180606 Stearoyllipoteichoic acid (n=24), linked, glucose substituted + 0.00180606 Isoheptadecanoyllipoteichoic acid (n=24), linked, glucose substituted + 0.00180606 Anteisoheptadecanoyllipoteichoic acid (n=24), linked, glucose substituted + 0.00180606 Stearoyllipoteichoic acid (n=24), linked, N-acetyl-D-glucosamine + 0.00180606 Isoheptadecanoyllipoteichoic acid (n=24), linked, N-acetyl-D-glucosamine + 0.00180606 Anteisoheptadecanoyllipoteichoic acid (n=24), linked, N-acetyl-D-glucosamine + 0.00180606 Stearoyllipoteichoic acid (n=24), linked, D-alanine substituted + 0.00180606 Isoheptadecanoyllipoteichoic acid (n=24), linked, D-alanine substituted + 0.00180606 Anteisoheptadecanoyllipoteichoic acid (n=24), linked, D-alanine substituted + 0.00858713 Stearoylcardiolipin (B. subtilis) + 0.00858713 Isoheptadecanoylcardiolipin (B. subtilis) + 0.00858713 Anteisoheptadecanoylcardiolipin (B. subtilis) + Protein biosynthesis + DNA replication + RNA transcription => 45.354 H2O + 41.257 ADP + 41.2491 Phosphate + 0.184902 PPi + 0.00793966 Dimethylbenzimidazole + 0.00793966 Cobinamide + Biomass + 0.00793966 apo-ACP + 0.00722423 Peptidoglycan polymer (n-1 subunits)